# Phosphatidylethanolamine Biosynthesis PE(PGF2alpha/18:0) (SMP0127667, PW129286)

Organism: Homo sapiens
Category: Metabolite Pathway / Metabolic

## Description
Phosphatidylethanolamines (PE) are a class of phospholipids that incorporate a phosphoric acid headgroup into a diacylglycerol backbone. They are the second most abundant phospholipid in eukaryotic cell membranes, and contrary to phosphatidylcholine, it is concentrated with phosphatidylserine in the cell membrane's inner leaflet. In Homo sapiens, there exist two phosphatidylethanolamine biosynthesis pathways. In the visualization, all enzymes that are dark green in colour are membrane-localized. The first pathway synthesizes phosphatidylethanolamine from ethanolamine via the Kennedy pathway. First, the cytosol-localized enzyme choline/ethanolamine kinase catalyzes the conversion of choline into phosphocholine. Second, choline-phosphate cytidylyltransferase, localized to the endoplasmic reticulum membrane, catalyzes the conversion of phosphocholine to CDP-choline. Last, choline/ethanolaminephosphotransferase catalyzes phosphatidylcholine biosynthesis from CDP-choline. It requires either magnesium or manganese ions as cofactors. Phosphatidylethanolamine is also synthesized from phosphatidylserine at the mitochondrial inner membrane by phosphatidylserine decarboxylase. Phosphatidylserine, itself, is synthesized using a base-exchange reaction with phosphatidylcholine. This reaction is catalyzed by phosphatidylserine synthase which is located in the endoplasmic reticulum membrane.

## Proteins
Choline/ethanolamine kinase (CHKB, Q9Y259); Ethanolamine-phosphate cytidylyltransferase (PCYT2, Q99447); PhosphatidylSerine SYnthase; Choline/EthanolaminePhosphoTransferase

## Genes in the diagram
CHKA, PTDSS1, PISD, CEPT1

## Metabolites
Adenosine diphosphate; Adenosine triphosphate; Carbon dioxide; CDP-ethanolamine; Choline; Cytidine monophosphate; Cytidine triphosphate; Ethanolamine; Hydrogen Ion; L-Serine; O-Phosphoethanolamine; Phosphatidylcholine; Pyrophosphate

## Reactions among these elements
1. Ethanolamine + Adenosine triphosphate => O-Phosphoethanolamine + Adenosine diphosphate + Hydrogen Ion; catalysed by Choline/ethanolamine kinase (CHKA)
2. Cytidine triphosphate + O-Phosphoethanolamine => Pyrophosphate + CDP-ethanolamine; catalysed by Ethanolamine-phosphate cytidylyltransferase (PCYT2)

## References
PMID 22791820, PMID 10893425, PMID 19915674, PMID 1618328, PMID 16554811, PMID 15489334, PMID 9083101, PMID 14702039